Nogales2008 - Genome-scale metabolic network of Pseudomonas putida (iJN746) (ankueken/concordant_complexes): Glycine and Serine Metabolism
Organism: Pseudomonas putida KT2440
3 reactions and 7 genes.
The model file names no subsystems; reactions are grouped by the subsystem or pathway that their identifiers have in BiGG, VMH, KEGG or MetaCyc, so a group may be only a fragment of its pathway.

1. phosphoserine phosphatase (L-serine) (PSP_L), EC 3.1.3.3
   H2O + O-Phospho-L-serine => Phosphate + L-Serine  (cytosol)
   Genes: PP_4909

2. glycine hydroxymethyltransferase, reversible (GHMT2r), EC 2.1.2.1
   L-Serine + 5,6,7,8-Tetrahydrofolate <=> Glycine + H2O + 5,10-Methylenetetrahydrofolate  (cytosol)
   Genes: PP_0322 or PP_0671

3. sarcosine oxidase (SARCOX), EC 1.5.3.1
   H2O + O2 + Sarcosine => Formaldehyde + Glycine + Hydrogen peroxide  (cytosol)
   Genes: PP_0324 and PP_0325 and PP_0323 and PP_0326